One subsystem of edd-s34l368t13-arcA-1L (JBEI/edd), a genome-scale metabolic model of Escherichia coli str. K-12 substr. MG1655: 22 reactions and 33 genes.

1. enolase, EC 4.2.1.11
   D-Glycerate 2-phosphate <-> H2O + Phosphoenolpyruvate  (cytoplasm)
   Genes: eno

2. pyruvate kinase, EC 2.7.1.40
   ADP + H+ + Phosphoenolpyruvate -> ATP + Pyruvate  (cytoplasm)
   Genes: pykA or pykF

3. pyruvate dehydrogenase, EC 1.2.1, 1.2.1.51, 1.2.4.1
   Coenzyme A + Nicotinamide adenine dinucleotide + Pyruvate -> Acetyl-CoA + CO2 + Nicotinamide adenine dinucleotide - reduced  (cytoplasm)
   Genes: aceE and aceF and lpd

4. phosphoenolpyruvate synthase, EC 2.7.9.2
   ATP + H2O + Pyruvate -> AMP + 2 H+ + Phosphoenolpyruvate + Phosphate  (cytoplasm)
   Genes: ppsA

5. Glucose-1-phosphatase, EC 3.1.3.10
   D-Glucose 1-phosphate + H2O -> D-Glucose + Phosphate  (periplasm)
   Genes: agp

6. phosphoglycerate mutase, EC 5.4.2.1
   D-Glycerate 2-phosphate <-> 3-Phospho-D-glycerate  (cytoplasm)
   Genes: gpmM or ytjC or gpmA

7. phosphoglycerate kinase, EC 2.7.2.3
   3-Phospho-D-glycerate + ATP <-> 3-Phospho-D-glyceroyl phosphate + ADP  (cytoplasm)
   Genes: pgk

8. glyceraldehyde-3-phosphate dehydrogenase, EC 1.2.1.12
   Glyceraldehyde 3-phosphate + Nicotinamide adenine dinucleotide + Phosphate <-> 3-Phospho-D-glyceroyl phosphate + H+ + Nicotinamide adenine dinucleotide - reduced  (cytoplasm)
   Genes: gapA

9. fructose 6-phosphate aldolase, EC 4.1.2
   D-Fructose 6-phosphate <-> Dihydroxyacetone + Glyceraldehyde 3-phosphate  (cytoplasm)
   Genes: fsaA or fsaB

10. fructose-bisphosphate aldolase, EC 4.1.2.13
   D-Fructose 1,6-bisphosphate <-> Dihydroxyacetone phosphate + Glyceraldehyde 3-phosphate  (cytoplasm)
   Genes: fbaB or ydjI or fbaA

11. triose-phosphate isomerase, EC 5.3.1.1
   Dihydroxyacetone phosphate <-> Glyceraldehyde 3-phosphate  (cytoplasm)
   Genes: tpiA

12. fructose-bisphosphatase, EC 3.1.3.11
   D-Fructose 1,6-bisphosphate + H2O -> D-Fructose 6-phosphate + Phosphate  (cytoplasm)
   Genes: glpX or fbp or yggF

13. phosphofructokinase, EC 2.7.1.11
   ATP + D-Fructose 6-phosphate -> ADP + D-Fructose 1,6-bisphosphate + H+  (cytoplasm)
   Genes: pfkA or pfkB

14. glucose-6-phosphate isomerase, EC 5.3.1.9
   D-Glucose 6-phosphate <-> D-Fructose 6-phosphate  (cytoplasm)
   Genes: pgi

15. glucose-6-phosphate phosphatase, EC 3.1.3.9
   D-Glucose 6-phosphate + H2O -> D-Glucose + Phosphate  (cytoplasm)
   Genes: ybiV

16. hexokinase (D-glucose:ATP), EC 2.7.1.1
   ATP + D-Glucose -> ADP + D-Glucose 6-phosphate + H+  (cytoplasm)
   Genes: glk

17. 1,4-alpha-glucan branching enzyme (glycogen -> bglycogen), EC 2.4.1.18
   Glycogen -> branching glycogen  (cytoplasm)
   Genes: glgB

18. glycogen phosphorylase, EC 2.4.1.1
   branching glycogen + Phosphate -> D-Glucose 1-phosphate  (cytoplasm)
   Genes: malP or glgP

19. glucose-1-phosphate adenylyltransferase, EC 2.7.7.27
   ATP + D-Glucose 1-phosphate + H+ -> ADPglucose + Diphosphate  (cytoplasm)
   Genes: glgC

20. glycogen synthase (ADPGlc), EC 2.4.1.21
   ADPglucose -> ADP + Glycogen + H+  (cytoplasm)
   Genes: glgA

21. glycogen phosphorylase, EC 2.4.1.1
   Glycogen + Phosphate -> D-Glucose 1-phosphate  (cytoplasm)
   Genes: glgP or malP

22. glycogen debranching enzyme (bglycogen -> glycogen), EC 2.4.1.18
   branching glycogen -> Glycogen  (cytoplasm)
   Genes: glgX

Genes: eno, fsaA, fsaB, fbaB, ydjI, fbaA, glpX, fbp, yggF, agp, ybiV, gapA, glgB, glgP, malP, glgA, glgX, glgC, glk, aceE, aceF, lpd, pfkA, pfkB, pgi, pgk, gpmM, ytjC, gpmA, ppsA, pykA, pykF, tpiA

Subsystem: Glycolysis/Gluconeogenesis